Pathway: Glycolysis / Gluconeogenesis - Escherichia coli K-12 C3026
KEGG pathway ecoc00010
Organism: Escherichia coli K-12 C3026 (Prokaryotes > Bacteria > Enterobacteria > Escherichia)
Projected from a reference pathway through KEGG orthologs, so not all of it need apply to this organism.
Class: Metabolism > Carbohydrate metabolism

Glycolysis is the process of converting glucose into pyruvate and generating small amounts of ATP (energy) and NADH (reducing power). It is a central pathway that produces important precursor metabolites: six-carbon compounds of glucose-6P and fructose-6P and three-carbon compounds of glycerone-P, glyceraldehyde-3P, glycerate-3P, phosphoenolpyruvate, and pyruvate. Acetyl-CoA, another important precursor metabolite, is produced by oxidative decarboxylation of pyruvate. When the enzyme genes of this pathway are examined in completely sequenced genomes, the reaction steps of three-carbon compounds from glycerone-P to pyruvate form a conserved core module, which is found in almost all organisms and which sometimes contains operon structures in bacterial genomes. Gluconeogenesis is a synthesis pathway of glucose from noncarbohydrate precursors. It is essentially a reversal of glycolysis with minor variations of alternative paths.

Glycolysis (Embden-Meyerhof pathway), glucose => pyruvate (module M00001, complete in this genome):
(1) alpha-D-Glucose => alpha-D-Glucose 6-phosphate. ATP + alpha-D-Glucose <=> ADP + alpha-D-Glucose 6-phosphate (R01786, EC 2.7.1.2). Catalysed by glucokinase: glk (C3026_13275).
(2) alpha-D-Glucose 6-phosphate <=> D-Fructose 6-phosphate (R13199, EC 5.3.1.9). Catalysed by glucose-6-phosphate isomerase: pgi (C3026_21740).
(3) D-Fructose 6-phosphate => D-Fructose 1,6-bisphosphate. ATP + D-Fructose 6-phosphate <=> ADP + D-Fructose 1,6-bisphosphate (R00756, EC 2.7.1.11). Catalysed by 6-phosphofructokinase 1: C3026_21170; 6-phosphofructokinase 2: C3026_09855.
(4) D-Fructose 1,6-bisphosphate <=> Glycerone phosphate + D-Glyceraldehyde 3-phosphate (R01068, EC 4.1.2.13). Catalysed by fructose-bisphosphate aldolase, class II: C3026_16025; fructose-bisphosphate aldolase, class I: C3026_11770.
(5) Glycerone phosphate <=> D-Glyceraldehyde 3-phosphate. D-Glyceraldehyde 3-phosphate <=> Glycerone phosphate (R01015, EC 5.3.1.1). Catalysed by triosephosphate isomerase (TIM): C3026_21185.
(6) D-Glyceraldehyde 3-phosphate <=> 3-Phospho-D-glyceroyl phosphate. D-Glyceraldehyde 3-phosphate + Orthophosphate + NAD+ <=> 3-Phospho-D-glyceroyl phosphate + NADH + H+ (R01061, EC 1.2.1.12). Catalysed by glyceraldehyde 3-phosphate dehydrogenase (phosphorylating): C3026_10150.
(7) 3-Phospho-D-glyceroyl phosphate <=> 3-Phospho-D-glycerate. ATP + 3-Phospho-D-glycerate <=> ADP + 3-Phospho-D-glyceroyl phosphate (R01512, EC 2.7.2.3). Catalysed by phosphoglycerate kinase: C3026_16030.
(8) 3-Phospho-D-glycerate <=> 2-Phospho-D-glycerate. 2-Phospho-D-glycerate <=> 3-Phospho-D-glycerate (R01518, EC 5.4.2.11, 5.4.2.12). Catalysed by 2,3-bisphosphoglycerate-dependent phosphoglycerate mutase: gpmA (C3026_03820); 2,3-bisphosphoglycerate-independent phosphoglycerate mutase: C3026_19585; 2,3-bisphosphoglycerate-dependent phosphoglycerate mutase: C3026_23750.
(9) 2-Phospho-D-glycerate <=> Phosphoenolpyruvate. 2-Phospho-D-glycerate <=> Phosphoenolpyruvate + H2O (R00658, EC 4.2.1.11). Catalysed by enolase 1/2/3: eno (C3026_15270).
(10) Phosphoenolpyruvate => Pyruvate. ATP + Pyruvate <=> ADP + Phosphoenolpyruvate (R00200, EC 2.7.1.40). Catalysed by pyruvate kinase: C3026_09605, C3026_10565.

Gluconeogenesis, oxaloacetate => fructose-6P (module M00003, complete in this genome):
(1) Oxaloacetate => Phosphoenolpyruvate. ATP + Oxaloacetate <=> ADP + Phosphoenolpyruvate + CO2 (R00341, EC 4.1.1.49). Catalysed by phosphoenolpyruvate carboxykinase (ATP): C3026_18465.
(2) Phosphoenolpyruvate <=> 2-Phospho-D-glycerate. Reaction R00658 (eno), as in step 9 of module M00001.
(3) 2-Phospho-D-glycerate <=> 3-Phospho-D-glycerate. Reaction R01518 (gpmA, C3026_19585, C3026_23750), as in step 8 of module M00001.
(4) 3-Phospho-D-glycerate <=> 3-Phospho-D-glyceroyl phosphate. Reaction R01512 (C3026_16030), as in step 7 of module M00001.
(5) 3-Phospho-D-glyceroyl phosphate <=> D-Glyceraldehyde 3-phosphate. Reaction R01061 (C3026_10150), as in step 6 of module M00001.
(6) D-Glyceraldehyde 3-phosphate <=> Glycerone phosphate. Reaction R01015 (C3026_21185), as in step 5 of module M00001.
(7) Glycerone phosphate + D-Glyceraldehyde 3-phosphate <=> D-Fructose 1,6-bisphosphate. Reaction R01068 (C3026_16025, C3026_11770), as in step 4 of module M00001.
(8) D-Fructose 1,6-bisphosphate => D-Fructose 6-phosphate. D-Fructose 1,6-bisphosphate + H2O <=> D-Fructose 6-phosphate + Orthophosphate (R00762, EC 3.1.3.11). Catalysed by fructose-1,6-bisphosphatase II: C3026_16050, C3026_21215; fructose-1,6-bisphosphatase I: C3026_22845.

Pyruvate oxidation, pyruvate => acetyl-CoA (module M00307, complete in this genome):
(1) Pyruvate + Thiamin diphosphate => 2-(alpha-Hydroxyethyl)thiamine diphosphate. Pyruvate + Thiamin diphosphate <=> 2-(alpha-Hydroxyethyl)thiamine diphosphate + CO2 (R00014, EC 1.2.4.1). Catalysed by pyruvate dehydrogenase E1 component: aceE (C3026_00475).
(2) 2-(alpha-Hydroxyethyl)thiamine diphosphate + Enzyme N6-(lipoyl)lysine <=> [Dihydrolipoyllysine-residue acetyltransferase] S-acetyldihydrolipoyllysine + Thiamin diphosphate (R03270, EC 1.2.4.1). Catalysed by pyruvate dehydrogenase E1 component: aceE.
(3) [Dihydrolipoyllysine-residue acetyltransferase] S-acetyldihydrolipoyllysine <=> Acetyl-CoA + Enzyme N6-(dihydrolipoyl)lysine. Acetyl-CoA + Enzyme N6-(dihydrolipoyl)lysine <=> CoA + [Dihydrolipoyllysine-residue acetyltransferase] S-acetyldihydrolipoyllysine (R02569, EC 2.3.1.12). Catalysed by pyruvate dehydrogenase E2 component (dihydrolipoyllysine-residue acetyltransferase): aceF (C3026_00480).
Alternative to steps 1-3: Pyruvate => Acetyl-CoA. Pyruvate + CoA + NAD+ <=> Acetyl-CoA + CO2 + NADH + H+ (R00209, EC 1.2.1.104). Catalysed by pyruvate dehydrogenase E1 component: aceE; dihydrolipoyl dehydrogenase: C3026_00485; pyruvate dehydrogenase E2 component (dihydrolipoyllysine-residue acetyltransferase): aceF. Alternatively: 2 Reduced ferredoxin + Acetyl-CoA + CO2 + 2 H+ <=> 2 Oxidized ferredoxin + Pyruvate + CoA (R01196, EC 1.2.7.1). Catalysed by pyruvate-ferredoxin/flavodoxin oxidoreductase: C3026_08050. Alternatively: Pyruvate + CoA + Oxidized flavodoxin <=> Acetyl-CoA + CO2 + Reduced flavodoxin (R10866, EC 1.2.8.1). Catalysed by pyruvate-ferredoxin/flavodoxin oxidoreductase: C3026_08050.
(4) Enzyme N6-(dihydrolipoyl)lysine <=> Enzyme N6-(lipoyl)lysine. Enzyme N6-(dihydrolipoyl)lysine + NAD+ <=> Enzyme N6-(lipoyl)lysine + NADH + H+ (R07618, EC 1.8.1.4). Catalysed by dihydrolipoyl dehydrogenase: C3026_00485.

Further reactions:
alpha-D-Glucose <=> beta-D-Glucose (R01602, EC 5.1.3.3). Catalysed by aldose 1-epimerase: C3026_20970, galM (C3026_03825).
beta-D-Glucose => beta-D-Glucose 6-phosphate. ATP + beta-D-Glucose <=> ADP + beta-D-Glucose 6-phosphate (R01600, EC 2.7.1.2). Catalysed by glucokinase: glk.
alpha-D-Glucose 6-phosphate <=> beta-D-Glucose 6-phosphate (R02739, EC 5.1.3.15, 5.3.1.9). Catalysed by glucose-6-phosphate 1-epimerase: C3026_10155; glucose-6-phosphate isomerase: pgi.
alpha-D-Glucose 6-phosphate <=> beta-D-Fructose 6-phosphate (R02740, EC 5.3.1.9). Catalysed by glucose-6-phosphate isomerase: pgi.
Pyruvate <=> Phosphoenolpyruvate. ATP + Pyruvate + H2O <=> AMP + Phosphoenolpyruvate + Orthophosphate (R00199, EC 2.7.9.2). Catalysed by pyruvate, water dikinase: C3026_09745.
Acetaldehyde <=> Acetate. Acetaldehyde + NADP+ + H2O <=> Acetate + NADPH + H+ (R00711, EC 1.2.1.-). Catalysed by aldehyde dehydrogenase: C3026_19455.
Ethanol <=> Acetaldehyde. Ethanol + NADP+ <=> Acetaldehyde + NADPH + H+ (R00746, EC 1.1.1.2). Catalysed by alcohol/geraniol dehydrogenase (NADP+): C3026_23025; alcohol dehydrogenase (NADP+): C3026_01595, C3026_24765.
Ethanol <=> Acetaldehyde. Ethanol + NAD+ <=> Acetaldehyde + NADH + H+ (R00754, EC 1.1.1.1). Catalysed by S-(hydroxymethyl)glutathione dehydrogenase / alcohol dehydrogenase: C3026_01755; alcohol dehydrogenase: C3026_13615; acetaldehyde dehydrogenase / alcohol dehydrogenase: C3026_07295; alcohol dehydrogenase, propanol-preferring: adhP (C3026_08570); alcohol dehydrogenase: C3026_19460.
D-Glucose 1-phosphate => alpha-D-Glucose. D-Glucose 1-phosphate + H2O <=> alpha-D-Glucose + Orthophosphate (R00947, EC 3.1.3.10). Catalysed by glucose-1-phosphatase: C3026_06100; glucose-1-phosphatase: C3026_21000.
D-Glucose 1-phosphate <=> alpha-D-Glucose 6-phosphate (R00959, EC 5.4.2.2). Catalysed by phosphoglucomutase: C3026_03430.
D-Glucose => alpha-D-Glucose 6-phosphate. Protein N(pi)-phospho-L-histidine + D-Glucose <=> Protein histidine + alpha-D-Glucose 6-phosphate (R02738, EC 2.7.1.199). Catalysed by sugar PTS system EIIA component: C3026_13435; glucose PTS system EIICB or EIICBA component: C3026_06650; maltose/glucose PTS system EIICB component: C3026_09320.
Salicin => Salicin 6-phosphate. Protein N(pi)-phospho-L-histidine + Salicin <=> Protein histidine + Salicin 6-phosphate (R04394, EC 2.7.1.-). Catalysed by beta-glucoside (arbutin/salicin/cellobiose) PTS system EIICB component: C3026_14940; sugar PTS system EIIA component: C3026_13435.
Salicin 6-phosphate => beta-D-Glucose 6-phosphate. Salicin 6-phosphate + H2O <=> Salicyl alcohol + beta-D-Glucose 6-phosphate (R05134, EC 3.2.1.86). Catalysed by 6-phospho-beta-glucosidase: C3026_09910; 6-phospho-beta-glucosidase: C3026_14945, C3026_15905, C3026_20170.
Arbutin => Arbutin 6-phosphate. Protein N(pi)-phospho-L-histidine + Arbutin <=> Protein histidine + Arbutin 6-phosphate (R05132, EC 2.7.1.-). Catalysed by beta-glucoside (arbutin/salicin/cellobiose) PTS system EIICB component: C3026_14940; sugar PTS system EIIA component: C3026_13435.
Arbutin 6-phosphate => beta-D-Glucose 6-phosphate. Arbutin 6-phosphate + H2O <=> Hydroquinone + beta-D-Glucose 6-phosphate (R05133, EC 3.2.1.86). Catalysed by 6-phospho-beta-glucosidase: C3026_09910; 6-phospho-beta-glucosidase: C3026_14945, C3026_15905, C3026_20170.

Compounds on the reference map, across all species:
Pyruvate; Acetyl-CoA; D-Glucose; Acetate; Oxaloacetate; Thiamin diphosphate; Phosphoenolpyruvate; Acetaldehyde; D-Fructose 6-phosphate; D-Glucose 1-phosphate; Glycerone phosphate; D-Glyceraldehyde 3-phosphate; (S)-Lactate; 3-Phospho-D-glycerate; beta-D-Glucose; 3-Phospho-D-glyceroyl phosphate; alpha-D-Glucose; D-Fructose 1,6-bisphosphate; Ethanol; 2-Phospho-D-glycerate; alpha-D-Glucose 6-phosphate; 2,3-Bisphospho-D-glycerate; beta-D-Glucose 6-phosphate; Salicin; 2-(alpha-Hydroxyethyl)thiamine diphosphate; Arbutin; Arbutin 6-phosphate; Salicin 6-phosphate; Enzyme N6-(lipoyl)lysine; Enzyme N6-(dihydrolipoyl)lysine; [Dihydrolipoyllysine-residue acetyltransferase] S-acetyldihydrolipoyllysine

Modules complete in this genome:
Glycolysis, core module involving three-carbon compounds (M00002)
Gluconeogenesis, oxaloacetate => fructose-6P (M00003)
Glycolysis (Embden-Meyerhof pathway), glucose => pyruvate (M00001)
Pyruvate oxidation, pyruvate => acetyl-CoA (M00307)

Related pathways:
Citrate cycle (TCA cycle); Pentose phosphate pathway; Starch and sucrose metabolism; Pyruvate metabolism; Propanoate metabolism; Carbon fixation by Calvin cycle
